One subsystem of blankName (kaist-sbml/BtaSBML2964), a genome-scale metabolic model of Homo sapiens: 97 reactions and 107 genes.

1. ATP:glycerol 3-phosphotransferase, EC 2.7.1.30
   ATP + glycerol → ADP + H+ + sn-glycerol-3-phosphate  (mitochondria)
   Genes: GK or GK5 or LOC538702
   Evidence: PMID 6316940
   KEGG R00847; MetaNetX MNXR100348

2. acyl-CoA:sn-glycerol-3-phosphate 1-O-acyltransferase, EC 2.3.1.15
   sn-glycerol-3-phosphate + acyl-CoA pool → CoA + 1-acylglycerol-3P pool  (mitochondria)
   Genes: GPAT2 or GPAT4 or GPAT3 or GPAM
   Evidence: PMID 12573444, 17170135, 17389595
   KEGG R00851

3. acyl-CoA:1-acyl-sn-glycerol-3-phosphate 2-O-acyltransferase, EC 2.3.1.51
   1-acylglycerol-3P pool + acyl-CoA pool → CoA + phosphatidate-CL pool  (mitochondria)
   Genes: ABHD5 or AGPAT2 or MBOAT1 or AGPAT4 or AGPAT1 or MBOAT2 or AGPAT3 or LCLAT1 or AGPAT5
   Evidence: PMID 16620771
   KEGG R02241

4. MAR00581, EC 2.7.7.41
   CTP + H+ + phosphatidate-CL pool → CDP-diacylglycerol-CL pool + PPi  (mitochondria)
   Genes: CDS2 or CDS1
   Evidence: PMID 1330695, 9115637

5. MAR00582, EC 2.7.8.5
   CDP-diacylglycerol-CL pool + sn-glycerol-3-phosphate → CMP + H+ + PGP-CL pool  (mitochondria)
   Genes: PGS1
   Evidence: PMID 10799718, 12531542, 566612

6. MAR00584, EC 3.1.3.27
   H2O + PGP-CL pool → PG-CL pool + Pi  (mitochondria)
   Evidence: PMID 10799718, 12531542, 566612

7. CDP-diacylglycerol:phosphatidylglycerol 3-phosphatidyltransferase, EC 2.7.8.-
   CDP-diacylglycerol-CL pool + PG-CL pool → CL pool + CMP + H+  (mitochondria)
   Genes: CRLS1
   Evidence: PMID 10799718, 12531542, 1550861, 566612, 7833797
   KEGG R02030; MetaNetX MNXR96794

8. sn-Glycerol-3-phosphate:NAD+ 2-oxidoreductase, EC 1.1.1.8
   DHAP + H+ + NADH → NAD+ + sn-glycerol-3-phosphate  (peroxisome)
   Genes: GPD1L or GPD1
   Evidence: PMID 17045662, 7772607
   KEGG R00842; MetaNetX MNXR99876

9. CDPglycerol phosphoglycerohydrolase
   CDP-glycerol + H2O ⇌ CMP + 2 H+ + sn-glycerol-3-phosphate  (cytosol)
   Genes: ADPRM
   KEGG R00855; MetaNetX MNXR106718

10. sn-glycerol 3-phosphate:quinone oxidoreductase, EC 1.1.5.3
   sn-glycerol-3-phosphate [cytosol] + ubiquinone [mitochondria] → DHAP [cytosol] + ubiquinol [mitochondria]
   Genes: GPD2
   Evidence: PMID 11955283, 2115809, 2923620, 3338458, 340460, 8401296, 8549872, 8579375, 9171333, 9244403, 9559543
   KEGG R00849; MetaNetX MNXR106713

11. sn-Glycerol-3-phosphate:NADP+ 2-oxidoreductase, EC 1.1.1.94
   DHAP + H+ + NADPH → NADP+ + sn-glycerol-3-phosphate  (cytosol)
   Genes: GPD1
   Evidence: PMID 16460752
   Rhea 11094, 11092; KEGG R00844; MetaNetX MNXR99876

12. sn-Glycerol-3-phosphate:(acceptor) 2-oxidoreductase, EC 1.1.5.3
   FAD + sn-glycerol-3-phosphate → DHAP + FADH2  (cytosol)
   Genes: GPD2
   KEGG R00848; MetaNetX MNXR99875

13. sn-Glycerol-3-phosphate:NAD+ 2-oxidoreductase, EC 1.1.1.8
   DHAP + H+ + NADH → NAD+ + sn-glycerol-3-phosphate  (cytosol)
   Genes: GPD1L or GPD1
   Evidence: PMID 17045662, 7772607
   KEGG R00842; MetaNetX MNXR99876

14. Phosphatidyl-CMP: Glycerophosphate Phosphatidyltransferase, EC 2.7.8.11
   sn-glycerol-3-phosphate + CDP-diacylglycerol-CL pool → CMP + H+ + PGP-CL pool  (cytosol)
   Genes: PGS1
   Evidence: PMID 10799718
   MetaNetX MNXR102578

15. Phosphatidylglycerol Phosphate Phosphatase (Homo Sapiens), EC 3.1.3.27
   H2O + PGP-CL pool → Pi + PG-CL pool  (cytosol)
   Genes: PTPMT1
   Evidence: PMID 10799718
   MetaNetX MNXR102585

16. Cardiolipin Synthase (Homo Sapiens), EC 2.3.1.21
   PG-CL pool + CDP-diacylglycerol-CL pool → CL pool + CMP + H+  (cytosol)
   Genes: CRLS1
   Evidence: PMID 10799718
   MetaNetX MNXR96795

17. Alkaline Phosphatase, EC 3.1.3.1
   DHAP + H2O → Pi + glycerone  (cytosol)
   Genes: ALPL or ALPI
   Evidence: PMID 3042787
   MetaNetX MNXR95764

18. acyl-CoA:1-acyl-sn-glycerol-3-phosphate 2-O-acyltransferase, EC 2.3.1.51
   1-acylglycerol-3P pool + acyl-CoA pool → CoA + phosphatidate-LD-PC pool  (cytosol)
   Genes: ABHD5 or AGPAT2 or MBOAT1 or AGPAT4 or AGPAT1 or MBOAT2 or AGPAT3 or LCLAT1 or AGPAT5
   Evidence: PMID 16620771
   KEGG R02241

19. 1,2-diacyl-sn-glycerol 3-phosphate phosphohydrolase, EC 3.1.3.4
   H2O + phosphatidate-LD-PC pool → 1,2-diacylglycerol-LD-PC pool + Pi  (cytosol)
   Genes: PLPP1 or LPIN1 or PLPP2 or PLPPR2 or LPIN2 or PLPPR3 or PLPP3 or PLPP4 or PLPPR4 or LPIN3
   Evidence: PMID 8403799, 9370313
   KEGG R02239

20. MAR00625, EC 2.7.8.2
   1,2-diacylglycerol-LD-PC pool + CDP-choline → CMP + H+ + PC-LD pool  (cytosol)
   Genes: CHPT1 or CEPT1
   Evidence: PMID 3029085, 6295501
   MetaNetX MNXR96592

21. MAR00623, EC 2.7.8.29
   PC-LD pool + serine → choline + PS-LD pool  (cytosol)
   Genes: PTDSS1
   Evidence: PMID 10718344, 10600531
   KEGG R07377

22. ATP:choline phosphotransferase, EC 2.7.1.32
   ATP + choline → ADP + H+ + phosphocholine  (cytosol)
   Genes: CHKA or CHKB
   Evidence: PMID 11964179, 1618328, 199433, 9370318
   Rhea 12838, 12837; KEGG R01021; MetaNetX MNXR96702

23. CTP:choline-phosphate cytidylyltransferase, EC 2.7.7.15
   CTP + H+ + phosphocholine → CDP-choline + PPi  (cytosol)
   Genes: PCYT1B or PCYT1A
   Evidence: PMID 10480912, 2557076, 8385107, 9593753
   Rhea 18998, 18997; KEGG R01890; MetaNetX MNXR96686

24. MAR00468, EC 2.7.8.2
   1,2-diacylglycerol-bile-PC pool + CDP-choline → bile-PC pool + CMP + H+  (cytosol)
   Genes: CHPT1 or CEPT1
   Evidence: PMID 3029085, 6295501
   MetaNetX MNXR96592

25. Phosphocholine phosphohydrolase, EC 3.1.3.75
   H2O + phosphocholine → choline + Pi  (cytosol)
   Genes: PHOSPHO1
   Rhea 10493, 10492; KEGG R06871; MetaNetX MNXR96686

26. Acetyl-CoA:choline O-acetyltransferase, EC 2.3.1.6
   acetyl-CoA + choline → acetylcholine + CoA  (cytosol)
   Genes: CHAT
   Rhea 18822, 18821; KEGG R01023; MetaNetX MNXR96666

27. Acetylcholine aectylhydrolase, EC 3.1.1.7, 3.1.1.8
   acetylcholine + H2O → acetate + choline + H+  (cytosol)
   Genes: BCHE or ACHE
   Rhea 17562, 17561; KEGG R01026

28. Phsophatidyl-L-serine carboxy-lyase, EC 4.1.1.65
   H+ + PS-LD pool → CO2 + PE-LD pool  (cytosol)
   Genes: PISD
   KEGG R02055

29. L-1-phosphatidylethanolamine:L-serine phosphatidyltransferase, EC 2.7.8.29
   PE-LD pool + serine → ethanolamine + PS-LD pool  (cytosol)
   Genes: PTDSS2
   Evidence: PMID 15052332
   KEGG R07376; MetaNetX MNXR103291

30. ethanolamine ammonia-lyase (acetaldehyde-forming), EC 4.3.1.7
   ethanolamine → acetaldehyde + H+ + NH3  (cytosol)
   KEGG R00749; MetaNetX MNXR97968

31. ATP:ethanolamine O-phosphotransferase, EC 2.7.1.82
   ATP + ethanolamine → ADP + ethanolamine-phosphate + H+  (cytosol)
   Genes: ETNK1 or CHKA or ETNK2 or CHKB
   Evidence: PMID 216713, 9370318
   KEGG R01468; MetaNetX MNXR97969

32. Phosphoethanolamine phosphohydrolase, EC 3.1.3.75
   ethanolamine-phosphate + H2O → ethanolamine + Pi  (cytosol)
   Genes: PHOSPHO1
   Evidence: PMID 14983068
   KEGG R06870; MetaNetX MNXR97976

33. CTP:ethanolamine-phosphate cytidylyltransferase, EC 2.7.7.14
   CTP + ethanolamine-phosphate + H+ → CDP-ethanolamine + PPi  (cytosol)
   Genes: PCYT2
   Evidence: PMID 8385107
   Rhea 24593, 24592; KEGG R02038; MetaNetX MNXR102498

34. CDPethanolamine:1,2-diacylglycerol ethanolaminephosphotransferase, EC 2.7.8.1
   1,2-diacylglycerol-LD-PE pool + CDP-ethanolamine → CMP + H+ + PE-LD pool  (cytosol)
   Genes: SELENOI or CEPT1
   Evidence: PMID 17132865
   KEGG R02057; MetaNetX MNXR96611

35. phosphatidylethanolamine phosphatidohydrolase, EC 3.1.4.4
   H2O + PE-LD pool → ethanolamine + H+ + phosphatidate-LD-PE pool  (cytosol)
   Genes: PLD4 or PLD2 or PLD3 or PLD1
   Evidence: PMID 1869526
   KEGG R02051

36. 1,2-diacyl-sn-glycerol 3-phosphate phosphohydrolase, EC 3.1.3.4
   H2O + phosphatidate-LD-PE pool → 1,2-diacylglycerol-LD-PE pool + Pi  (cytosol)
   Genes: PLPP1 or LPIN1 or PLPP2 or PLPPR2 or LPIN2 or PLPPR3 or PLPP3 or PLPP4 or PLPPR4 or LPIN3
   Evidence: PMID 8403799, 9370313
   KEGG R02239

37. phosphatidylethanolamine 2-acylhydrolase, EC 3.1.1.4
   H2O + PE-LD pool → 1-acyl-PE pool + H+ + fatty acid pool  (cytosol)
   Genes: PLA2G1B or PLA2G4B or PLA2G12A or PLB1 or PLA2G4A or PLA2G4E or PLA2G12B or PLA2G4F or PLA2G2E or PLA2G4D or PLA2G3 or PLA2G5 or PLA2G2F or PLA2G2A or PLA2G6 or PLA2G10 or PLA2G2D or PLAAT3 or PLA2G2C or PLA2G2D1 or LOC618367
   KEGG R02053

38. Acyl-CoA:1-acyl-sn-glycero-3-phosphoethanolamine O-acyltransferase, EC 2.3.1.23
   1-acyl-PE pool + acyl-CoA pool → CoA + PE-LD pool  (cytosol)
   Genes: LPCAT3 or LPCAT1 or LPCAT2 or LPCAT4
   KEGG R04480; MetaNetX MNXR108914

39. 1-Acyl-sn-glycero-3-phosphoethanolamine aldehydohydrolase, EC 3.1.1.5
   1-acyl-PE pool + H2O → H+ + sn-glycerol-3-PE + fatty acid pool  (cytosol)
   Genes: LYPLA2 or CLCF1 or PLB1 or PLA2G4A or PNPLA6 or ASPG or PNPLA7 or PNPLA8 or LYPLA1
   KEGG R03416

40. sn-Glycero-3-phosphoethanolamine glycerophosphohydrolase, EC 3.1.4.2
   H2O + sn-glycerol-3-PE → ethanolamine + H+ + sn-glycerol-3-phosphate  (cytosol)
   Genes: GPCPD1
   KEGG R01470; MetaNetX MNXR100411

41. MAR07597
   alkyl-glycerone-3-phosphate + 2 H+ + NADPH + fatty acid pool → 2-acyl-1-alkyl-sn-glycero-3-phosphate + H2O + NADP+  (cytosol)
   MetaNetX MNXR95541

42. CDPethanolamine:1,2-diacylglycerol ethanolaminephosphotransferase, EC 2.7.8.1
   1,2-diacylglycerol-LD-PS pool + CDP-ethanolamine → CMP + H+ + PE-PS-LD pool  (cytosol)
   Genes: SELENOI or CEPT1
   Evidence: PMID 17132865
   KEGG R02057; MetaNetX MNXR96611

43. Phsophatidyl-L-serine carboxy-lyase, EC 4.1.1.65
   CO2 + PE-PS-LD pool → H+ + PS-LD pool  (cytosol)
   Genes: PISD
   Evidence: PMID 15052332, 6859873, 9211308
   KEGG R02055

44. MAR00660, EC 3.1.4.4
   H2O + PS-LD pool → H+ + phosphatidate-LD-PS pool + serine  (cytosol)
   Genes: PLD4 or PLD2 or PLD3 or PLD1
   Evidence: PMID 11182251
   MetaNetX MNXR103867

45. 1,2-diacyl-sn-glycerol 3-phosphate phosphohydrolase, EC 3.1.3.4
   H2O + phosphatidate-LD-PS pool → 1,2-diacylglycerol-LD-PS pool + Pi  (cytosol)
   Genes: PLPP1 or LPIN1 or PLPP2 or PLPPR2 or LPIN2 or PLPPR3 or PLPP3 or PLPP4 or PLPPR4 or LPIN3
   Evidence: PMID 8403799, 9370313
   KEGG R02239

46. S-Adenosyl-L-methionine:ethanolamine-phosphate N-methyltransferase, EC 2.1.1.103
   ethanolamine-phosphate + SAM → H+ + N-methylethanolamine-phosphate + SAH  (cytosol)
   Genes: CYP27A1
   Evidence: PMID 2403362
   KEGG R02037; MetaNetX MNXR105345

47. S-Adenosyl-L-methionine:methylethanolamine phosphate N-methyltransferase, EC 2.1.1.103
   N-methylethanolamine-phosphate + SAM → 2 H+ + phosphodimethylethanolamine + SAH  (cytosol)
   Genes: CYP27A1
   Evidence: PMID 2403362
   KEGG R06868; MetaNetX MNXR105385

48. S-Adenosyl-L-methionine:phosphodimethylethanolamine N-methyltransferase, EC 2.1.1.103
   phosphodimethylethanolamine + SAM → phosphocholine + SAH  (cytosol)
   Genes: CYP27A1
   Evidence: PMID 2403362
   KEGG R06869; MetaNetX MNXR105386

49. phosphatidylcholine phosphatidohydrolase, EC 3.1.4.4
   H2O + PC-LD pool → choline + H+ + phosphatidate-LD-PC pool  (cytosol)
   Genes: PLD3 or PLD2 or PLD1 or PLD6 or PLD4
   Evidence: PMID 10425394, 10818442, 1869526
   KEGG R01310

50. phosphatidylcholine 2-acylhydrolase, EC 3.1.1.4
   H2O + PC-LD pool → 2-lysolecithin pool + H+ + fatty acid pool  (cytosol)
   Genes: PLA2G1B or PLA2G4B or PLA2G12A or PLB1 or PLA2G4A or PLA2G4E or PLA2G12B or PLA2G4F or PLA2G2E or PLA2G4D or PLA2G3 or PLA2G5 or PLA2G2F or PLA2G2A or PLA2G6 or PLA2G10 or PLA2G2D or PLAAT3 or PLA2G2C or PLA2G2D1 or LOC618367
   Evidence: PMID 11275266, 14744027, 7356635
   KEGG R01315

51. Acyl-CoA:1-acyl-sn-glycero-3-phosphocholine O-acyltransferase, EC 2.3.1.23
   2-lysolecithin pool + acyl-CoA pool → CoA + PC-LD pool  (cytosol)
   Genes: LPCAT3 or LPCAT1 or LPCAT2 or LPCAT4
   KEGG R01318; MetaNetX MNXR106921

52. Phosphatidylcholine:sterol O-acyltransferase, EC 2.3.1.43
   cholesterol + PC-LD pool → 2-lysolecithin pool + cholesterol-ester pool  (cytosol)
   Genes: LCAT
   Evidence: PMID 4335615, 4340992, 9829992
   KEGG R02114; MetaNetX MNXR107314, MNXR124321

53. 1-Acyl-sn-glycero-3-phosphocholine acylhydrolase, EC 3.1.1.5
   2-lysolecithin pool + H2O → H+ + sn-glycerol-3-PC + fatty acid pool  (cytosol)
   Genes: LYPLA2 or CLCF1 or PLB1 or PLA2G4A or PNPLA6 or ASPG or PNPLA7 or PNPLA8 or LYPLA1
   KEGG R02746

54. sn-Glycero-3-phosphocholine glycerophosphohydrolase, EC 3.1.4.2
   H2O + sn-glycerol-3-PC → choline + H+ + sn-glycerol-3-phosphate  (cytosol)
   Genes: GPCPD1
   KEGG R01030

55. sn-Glycero-3-phosphocholine cholinephosphohydrolase, EC 3.1.4.38
   H2O + sn-glycerol-3-PC → glycerol + H+ + phosphocholine  (cytosol)
   Genes: ENPP6
   KEGG R02591; MetaNetX MNXR107601

56. ATP:glycerol 3-phosphotransferase, EC 2.7.1.30
   ATP + glycerol → ADP + H+ + sn-glycerol-3-phosphate  (cytosol)
   Genes: GK or GK5 or LOC538702
   Evidence: PMID 15845384, 6316940
   KEGG R00847; MetaNetX MNXR100348

57. Glycerophosphocholine Phosphodiesterase, EC 3.1.4.2
   H2O + sn-glycerol-3-PC → choline + H+ + Glycerol 2-Phosphate  (cytosol)
   Genes: GPCPD1
   Evidence: PMID 182119, 3829393

58. acyl-CoA:1-acyl-sn-glycerol-3-phosphate 2-O-acyltransferase, EC 2.3.1.51
   1-acylglycerol-3P pool + acyl-CoA pool → CoA + phosphatidate-LD-PE pool  (cytosol)
   Genes: ABHD5 or AGPAT2 or MBOAT1 or AGPAT4 or AGPAT1 or MBOAT2 or AGPAT3 or LCLAT1 or AGPAT5
   Evidence: PMID 16620771
   KEGG R02241

59. acyl-CoA:1-acyl-sn-glycerol-3-phosphate 2-O-acyltransferase, EC 2.3.1.51
   1-acylglycerol-3P pool + acyl-CoA pool → CoA + phosphatidate-LD-PS pool  (cytosol)
   Genes: ABHD5 or AGPAT2 or MBOAT1 or AGPAT4 or AGPAT1 or MBOAT2 or AGPAT3 or LCLAT1 or AGPAT5
   Evidence: PMID 16620771
   KEGG R02241

60. acyl-CoA:1-acyl-sn-glycerol-3-phosphate 2-O-acyltransferase, EC 2.3.1.51
   1-acylglycerol-3P pool + acyl-CoA pool → CoA + phosphatidate-LD-PI pool  (cytosol)
   Genes: ABHD5 or AGPAT2 or MBOAT1 or AGPAT4 or AGPAT1 or MBOAT2 or AGPAT3 or LCLAT1 or AGPAT5
   Evidence: PMID 16620771
   KEGG R02241

61. 1,2-diacyl-sn-glycerol 3-phosphate phosphohydrolase, EC 3.1.3.4
   H2O + phosphatidate-LD-PI pool → 1,2-diacylglycerol-LD-PI pool + Pi  (cytosol)
   Genes: PLPP1 or LPIN1 or PLPP2 or PLPPR2 or LPIN2 or PLPPR3 or PLPP3 or PLPP4 or PLPPR4 or LPIN3
   Evidence: PMID 8403799, 9370313
   KEGG R02239

62. CTP:phosphatidate cytidyltransferase, EC 2.7.7.41
   CDP-diacylglycerol-LD-PI pool + PPi ⇌ CTP + H+ + phosphatidate-LD-PI pool  (cytosol)
   Genes: CDS2 or CDS1
   Evidence: PMID 1330695, 9370329
   KEGG R01799

63. Phosphatidate Cytidylyltransferase, EC 2.7.7.41
   CTP + H+ + phosphatidate-LD-PI pool → CDP-diacylglycerol-LD-PI pool + PPi  (cytosol)
   Genes: CDS2 or CDS1
   MetaNetX MNXR96563

64. CDP-diacylglycerol:myo-inositol 3-phosphatidyltransferase, EC 2.7.8.11
   CDP-diacylglycerol-LD-PI pool + inositol → CMP + H+ + PI pool  (cytosol)
   Genes: CDIPT
   Evidence: PMID 9370331
   KEGG R01802; MetaNetX MNXR96527

65. acyl-CoA:1-acyl-sn-glycerol-3-phosphate 2-O-acyltransferase, EC 2.3.1.51
   1-acylglycerol-3P pool + acyl-CoA pool → CoA + phosphatidate-LD-SM pool  (cytosol)
   Genes: ABHD5 or AGPAT2 or MBOAT1 or AGPAT4 or AGPAT1 or MBOAT2 or AGPAT3 or LCLAT1 or AGPAT5
   Evidence: PMID 16620771
   KEGG R02241

66. 1,2-diacyl-sn-glycerol 3-phosphate phosphohydrolase, EC 3.1.3.4
   H2O + phosphatidate-LD-SM pool → 1,2-diacylglycerol-LD-SM pool + Pi  (cytosol)
   Genes: PLPP1 or LPIN1 or PLPP2 or PLPPR2 or LPIN2 or PLPPR3 or PLPP3 or PLPP4 or PLPPR4 or LPIN3
   Evidence: PMID 8403799, 9370313
   KEGG R02239

67. acyl-CoA:1-acyl-sn-glycerol-3-phosphate 2-O-acyltransferase, EC 2.3.1.51
   1-acylglycerol-3P-bile-PC pool + acyl-CoA-bile-PC pool → CoA + phosphatidate-bile-PC pool  (cytosol)
   Genes: ABHD5 or AGPAT2 or MBOAT1 or AGPAT4 or AGPAT1 or MBOAT2 or AGPAT3 or LCLAT1 or AGPAT5
   Evidence: PMID 16620771
   KEGG R02241

68. 1,2-diacyl-sn-glycerol 3-phosphate phosphohydrolase, EC 3.1.3.4
   H2O + phosphatidate-bile-PC pool → 1,2-diacylglycerol-bile-PC pool + Pi  (cytosol)
   Genes: PLPP1 or LPIN1 or PLPP2 or PLPPR2 or LPIN2 or PLPPR3 or PLPP3 or PLPP4 or PLPPR4 or LPIN3
   Evidence: PMID 15258914, 17463059
   KEGG R02239

69. CDP-diacylglycerol:myo-inositol 3-phosphatidyltransferase, EC 2.7.8.11
   CDP-diacylglycerol-LD-PI pool + inositol → CMP + H+ + PI pool  (endoplasmic reticulum)
   Genes: CDIPT
   Evidence: PMID 9370331
   KEGG R01802

70. MAR07591, EC 1.1.1.2
   NADP+ + 1-acylglycerol-3P pool ⇌ acylglycerone-phosphate + H+ + NADPH  (cytosol)
   Genes: AKR1A1
   Evidence: PMID 7669785
   KEGG R02756

71. 1-Acyl-glycerone-3-phosphate:long-chain-alcohol O-3-phospho-2-oxopropanyltransferase, EC 2.5.1.26
   acylglycerone-phosphate + Hydroxy Alkyl Chain → alkyl-glycerone-3-phosphate + H+ + fatty acid pool  (peroxisome)
   Genes: AGPS
   KEGG R04311; MetaNetX MNXR108801, MNXR95614

72. plasmanylethanolamine,ferrocytochrome b5:oxygen oxidoreductase (plasmenylethanolamine-forming), EC 1.14.99.19
   1-alkyl-2-acylglycerophosphoethanolamine + H+ + NADPH + O2 → 2 H2O + NADP+ + O-1-alk-1-enyl-2-acyl-sn-glycero-3-phosphoethanolamine  (cytosol)
   Genes: PEDS1
   KEGG R04571; MetaNetX MNXR108971, MNXR95533

73. 1-Alkyl-2-acetyl-sn-glycero-3-phosphocholine acetohydrolase, EC 3.1.1.47
   2-acetyl-1-alkyl-sn-glycero-3-phosphocholine + H2O → 1-organyl-2-lyso-sn-glycero-3-phosphocholine + acetate + H+  (extracellular)
   Genes: PLA2G7
   KEGG R04452; MetaNetX MNXR102323, MNXR108896

74. ATP:glycerone phosphotransferase, EC 2.7.1.29
   ATP + glycerone → ADP + DHAP + H+  (extracellular)
   Genes: TKFC
   KEGG R01011; MetaNetX MNXR97361

75. Acetyl-CoA:choline O-acetyltransferase, EC 2.3.1.6
   acetylcholine + CoA ⇌ acetyl-CoA + choline  (nucleus)
   Genes: CHAT
   Rhea 18824, 18821; KEGG R01023; MetaNetX MNXR96685

76. Acetylcholine aectylhydrolase, EC 3.1.1.7, 3.1.1.8
   acetylcholine + H2O → acetate + choline + H+  (extracellular)
   Genes: BCHE or ACHE
   Rhea 17562, 17561; KEGG R01026; MetaNetX MNXR95261

77. 1-Alkyl-2-acetyl-sn-glycero-3-phosphocholine acetohydrolase, EC 3.1.1.47
   2-acetyl-1-alkyl-sn-glycero-3-phosphocholine + H2O → 1-alkyl-2-lysoglycerol-3-phosphocholine + acetate + H+  (extracellular)
   Genes: PLA2G7
   KEGG R04452; MetaNetX MNXR102323

78. MAR08522
   1-radyl-2-acyl-sn-glycero-3-phosphocholine + H2O → 1-alkyl-2-lysoglycerol-3-phosphocholine + H+ + fatty acid pool  (cytosol)
   MetaNetX MNXR102877

79. Acetyl-CoA:1-alkyl-sn-glycero-3-phosphocholine 2-O-acetyltransferase
   1-alkyl-2-lysoglycerol-3-phosphocholine + acetyl-CoA → 2-acetyl-1-alkyl-sn-glycero-3-phosphocholine + CoA  (cytosol)
   Genes: LPCAT1 or LPCAT2 or LPCAT4
   KEGG R03437; MetaNetX MNXR102325

80. 1-Alkyl-2-acetyl-sn-glycero-3-phosphocholine acetohydrolase, EC 3.1.1.47
   2-acetyl-1-alkyl-sn-glycero-3-phosphocholine + H2O → 1-organyl-2-lyso-sn-glycero-3-phosphocholine + acetate + H+  (cytosol)
   Genes: (PAFAH1B1 and PAFAH1B2 and PAFAH1B3) or PAFAH2 or ASPG
   KEGG R04452; MetaNetX MNXR102323, MNXR108896

81. Acetyl-CoA:1-alkyl-sn-glycero-3-phosphocholine 2-O-acetyltransferase, EC 2.3.1.67
   1-organyl-2-lyso-sn-glycero-3-phosphocholine + acetyl-CoA → 2-acetyl-1-alkyl-sn-glycero-3-phosphocholine + CoA  (cytosol)
   Genes: LPCAT2 or LPCAT1
   KEGG R03437; MetaNetX MNXR102325, MNXR108169

82. 1-Alkyl-2-acetyl-sn-glycero-3-phosphocholine acetohydrolase, EC 3.1.1.47
   2-acetyl-1-alkyl-sn-glycero-3-phosphocholine + H2O → 1-alkyl-2-lysoglycerol-3-phosphocholine + acetate + H+  (cytosol)
   Genes: (PAFAH1B1 and PAFAH1B2 and PAFAH1B3) or PAFAH2 or ASPG
   KEGG R04452; MetaNetX MNXR102323

83. MAR03824, EC 1.14.14.1
   1-alkyl-2-lysoglycerol-3-phosphocholine + H2O → choline + H+ + 1-Alkyl-Sn-Glycerol 3-Phosphate  (cytosol)

84. MAR03382
   acetyl-CoA + 1-Alkyl-Sn-Glycerol 3-Phosphate ⇌ CoA + 1-Alkyl-2-Acetyl-Sn-Glycerol 3-Phosphate  (cytosol)

85. Alkylacetylglycerophosphatase, EC 3.1.3.59
   H2O + 1-Alkyl-2-Acetyl-Sn-Glycerol 3-Phosphate ⇌ 1-alkyl-2-acetyl-sn-glycerol + Pi  (cytosol)
   Evidence: PMID 8786821

86. phosphatidylcholine phosphatidohydrolase, EC 3.1.4.4
   H2O + PC-LD pool → choline + H+ + phosphatidate-LD-PC pool  (Golgi apparatus)
   Genes: PLD4 or PLD2 or PLD3 or PLD1
   KEGG R01310; MetaNetX MNXR102408

87. phosphatidylcholine phosphatidohydrolase, EC 3.1.4.4
   H2O + PC-LD pool → choline + H+ + phosphatidate-LD-PC pool  (endoplasmic reticulum)
   Genes: PLD4 or PLD2 or PLD3 or PLD1
   KEGG R01310; MetaNetX MNXR102408

88. Phosphatidate Cytidylyltransferase, EC 2.7.7.41
   CTP + H+ + phosphatidate-LD-PI pool → PPi + CDP-diacylglycerol-LD-PI pool  (mitochondria)
   Genes: CDS2 or CDS1
   MetaNetX MNXR96563

89. Diacylglycerol Phosphate Kinase (Homo Sapiens), EC 2.7.1.107
   1,2-diacylglycerol-LD-TAG pool + ATP ⇌ ADP + H+ + phosphatidate-LD-TAG pool  (nucleus)
   Genes: DGKI or DGKZ
   MetaNetX MNXR97113

90. Choline Phosphatase, EC 3.1.4.4
   H2O + PC-LD pool → choline + H+ + phosphatidate-LD-PC pool  (mitochondria)
   Genes: PLD1
   Evidence: PMID 11481335, 8530346
   MetaNetX MNXR102408

91. Phosphatidylserine Decarboxylase, EC 4.1.1.65
   H+ + PS-LD pool → CO2 + PE-LD pool  (mitochondria)
   Genes: PISD
   Evidence: PMID 15052331, 9370338
   MetaNetX MNXR103241

92. Alcohol Dehydrogenase (NADP+), EC 1.1.1.2
   H+ + NADPH + 1-Acylglycerone 3-Phosphate → NADP+ + Lysophosphatidic Acid  (cytosol)
   Genes: AKR1A1
   Evidence: PMID 7669785

93. Alcohol Dehydrogenase (NADP+), EC 1.1.1.2
   alkyl-glycerone-3-phosphate + H+ + NADPH → NADP+ + 1-Alkyl-Sn-Glycerol 3-Phosphate  (cytosol)
   Genes: AKR1A1
   Evidence: PMID 3615425

94. Phospholipase D, EC 3.1.4.4
   H2O + PS-LD pool → H+ + serine + phosphatidate-LD-PS pool  (Golgi apparatus)
   Genes: PLD1
   Evidence: PMID 11182251
   MetaNetX MNXR103867

95. Phospholipase D, EC 3.1.4.4
   H2O + PS-LD pool → H+ + serine + phosphatidate-LD-PS pool  (endoplasmic reticulum)
   Genes: PLD1
   Evidence: PMID 11182251
   MetaNetX MNXR103867

96. Secretion of VLDL
   Very Low Density Lipoprotein [cytosol] → Very Low Density Lipoprotein [extracellular]
   Evidence: PMID 12624568
   Note: ISBN:9781904798323;ISBN:9781282335806

97. Secretion of Chylomicron
   Chylomicron Lipoprotein [cytosol] → Chylomicron Lipoprotein [extracellular]
   Evidence: PMID 12624568
   Note: ISBN:9781904798323;ISBN:9781282335806

Genes: GK, GK5, LOC538702, CHPT1, CEPT1, GPD1, GPD1L, GPD2, ADPRM, GPAT2, GPAT4, GPAT3, GPAM, ABHD5, AGPAT2, MBOAT1, AGPAT4, AGPAT1, MBOAT2, AGPAT3, LCLAT1, AGPAT5, CDS2, CDS1, PGS1, CRLS1, PLPP1, LPIN1, PLPP2, PLPPR2, LPIN2, PLPPR3, PLPP3, PLPP4, PLPPR4, LPIN3, CDIPT, SELENOI, PISD, PTDSS2, PTDSS1, PLD3, PLD2, PLD1, PLD6, PLD4, PLA2G1B, PLA2G4B, PLA2G12A, PLB1, PLA2G4A, PLA2G4E, PLA2G12B, PLA2G4F, PLA2G2E, PLA2G4D, PLA2G3, PLA2G5, PLA2G2F, PLA2G2A, PLA2G6, PLA2G10, PLA2G2D, PLAAT3, PLA2G2C, PLA2G2D1, LOC618367, LPCAT3, LPCAT1, LPCAT2, LPCAT4, LYPLA2, CLCF1, PNPLA6, ASPG, PNPLA7, PNPLA8, LYPLA1, LCAT, GPCPD1, CHKA, CHKB, PCYT1B, PCYT1A, CHAT, BCHE, ACHE, ETNK1, ETNK2, PHOSPHO1, PCYT2, CYP27A1, AKR1A1, AGPS, PEDS1, PAFAH1B1, PAFAH1B2, PAFAH1B3, PAFAH2, PLA2G7, TKFC, ENPP6, ALPL, ALPI, DGKI, DGKZ, PTPMT1

Subsystem: Glycerophospholipid metabolism